sulfolipid synthesis, prokaryotic pathway in an organism or community that the file does not name
Subsystem of Model Exported from COBRA Toolbox (emilpaulitz/PCM), a genome-scale metabolic model of an organism or community that the file does not name. It holds 4 reactions and 4 genes.

reaction | equation | compartment | EC | gene rule | PMID
SQD2: sulfoquinovosyl transferase | UDP-6-sulfoquinovose [chloroplast] + [GL0201] DG(18:1(9Z)/16:0), prokaryotic [chloroplastMembrane] + 7.23575 prot_G01230 [chloroplast] => Uridine diphosphate [chloroplast] + H+, proton [chloroplast] + [GL0501] SQDG(18:1(9Z)/16:0), prokaryotic [chloroplastMembrane] | several | 2.4.1.- | ATCol_0_5G10200 | -
FAD6_h15: omega-6 fatty acid desaturase, chloroplastic | O2, oxygen [chloroplast] + 2 H+, proton [chloroplast] + 2 Reduced ferredoxin [chloroplast] + [GL0501] SQDG(18:1(9Z)/16:0), prokaryotic [chloroplastMembrane] + 91.6688 prot_G00988 [chloroplast] => 2 H2O, water [chloroplast] + 2 Oxidized ferredoxin [chloroplast] + [GL0501] SQDG(18:2(9Z,12Z)/16:0), prokaryotic [chloroplastMembrane] | several | 1.14.19.23 | ATCol_0_4G42120 | -
FAD7_8_h18_EXP_1: sn-2 acyl-lipid omega-3 desaturase, chloroplastic | O2, oxygen [chloroplast] + 2 H+, proton [chloroplast] + 2 Reduced ferredoxin [chloroplast] + [GL0501] SQDG(18:2(9Z,12Z)/16:0), prokaryotic [chloroplastMembrane] + 70.4363 prot_G00752 [chloroplast] => 2 H2O, water [chloroplast] + 2 Oxidized ferredoxin [chloroplast] + [GL0501] SQDG(18:3(9Z,12Z,15Z)/16:0), prokaryotic [chloroplastMembrane] | several | 1.14.19.35 | ATCol_0_3G19540 | -
FAD7_8_h18_EXP_2: sn-2 acyl-lipid omega-3 desaturase, chloroplastic | O2, oxygen [chloroplast] + 2 H+, proton [chloroplast] + 2 Reduced ferredoxin [chloroplast] + [GL0501] SQDG(18:2(9Z,12Z)/16:0), prokaryotic [chloroplastMembrane] + 69.0637 prot_G01177 [chloroplast] => 2 H2O, water [chloroplast] + 2 Oxidized ferredoxin [chloroplast] + [GL0501] SQDG(18:3(9Z,12Z,15Z)/16:0), prokaryotic [chloroplastMembrane] | several | 1.14.19.35 | ATCol_0_5G14150 | -